Organism: Escherichia coli (strain UTI89 / UPEC)
Category: Metabolite Pathway / Metabolic
Propagated by homology from SMP0000992

## Summary
The biosynthesis of threonine starts with L-aspartic acid being phosphorylated by an ATP driven Aspartate kinase resulting in an a release of an ADP and an L-aspartyl-4-phosphate. This compound interacts with a hydrogen ion through an NADPH driven aspartate semialdehyde dehydrogenase resulting in the release of a phosphate, an NADP and a L-aspartate-semialdehyde.The latter compound interacts with a hydrogen ion through a NADPH driven aspartate kinase / homoserine dehydrogenase resulting in the release of an NADP and a L-homoserine. L-homoserine is phosphorylated through an ATP driven homoserine kinase resulting in the release of an ADP, a hydrogen ion and a O-phosphohomoserine. The latter compound then interacts with a water molecule threonine synthase resulting in the release of a phosphate and an L-threonine.

## References
PMID 3003049, PMID 6312411, PMID 8265357, PMID 6143662, PMID 9278503, PMID 16738553, PMID 6298218, PMID 8346018, PMID 7003595, PMID 390305, PMID 6259626, PMID 1630901, PMID 7610040, PMID 6316258, PMID 3514578, PMID 9205837

Pathway: Secondary Metabolites: Threonine Biosynthesis from Aspartate (SMP0454971)